Glycerophospholipid metabolism in Helicobacter pylori PeCan18
Subsystem of Path2Models BMID000000142555, a genome-scale metabolic model of Helicobacter pylori PeCan18. It holds 19 reactions and 12 genes.
The model assigns no subsystems; reactions are grouped by the KEGG pathway of their KEGG reaction, so a group may be only a fragment of its pathway. Arrows are two-way because the pipeline did not curate directions.

1. CDP-diacylglycerol:L-serine 3-phosphatidyltransferase (MNXR58187_i), EC 2.7.8.8
   H(+) + CMP + 3-sn-phosphatidyl-L-serine <-> a CDP-diacylglycerol + L-serine  (intracellular)
   Genes: HPPC18_01875

2. CTP:phosphatidate cytidyltransferase (MNXR5890_i), EC 2.7.7.41
   H(+) + diphosphate(3-) + a CDP-diacylglycerol <-> H(+) + a 1,2-diacylglycerol-3-phosphate + CTP(3-)  (intracellular)
   Genes: HPPC18_01070

3. acyl-CoA:1-acyl-sn-glycerol-3-phosphate 2-O-acyltransferase (MNXR7806_i), EC 2.3.1.51
   a 1,2-diacylglycerol-3-phosphate + CoA <-> 1-acyl-sn-glycerol 3-phosphate + acyl-CoA  (intracellular)
   Genes: HPPC18_06740

4. acyl-CoA:sn-glycerol-3-phosphate 1-O-acyltransferase (MNXR6027_i), EC 2.3.1.15
   CoA + 1-acyl-sn-glycerol 3-phosphate <-> acyl-CoA + sn-glycerol 3-phosphate(2-)  (intracellular)
   Genes: HPPC18_01000 or HPPC18_07055

5. sn-Glycerol-3-phosphate:NAD+ 2-oxidoreductase (MNXR2438_i), EC 1.1.1.261, 1.1.1.8, 1.1.1.94
   H(+) + NADH(2-) + glycerone phosphate <-> sn-glycerol 3-phosphate(2-) + NAD(+)  (intracellular)
   Genes: HPPC18_04735

6. sn-Glycerol-3-phosphate:NADP+ 2-oxidoreductase (MNXR2439_i), EC 1.1.1.261, 1.1.1.94
   H(+) + NADPH + glycerone phosphate <-> NADP(+) + sn-glycerol 3-phosphate(2-)  (intracellular)
   Genes: HPPC18_04735

7. Phosphatidylglycerophosphate phosphohydrolase (MNXR56093_i), EC 3.1.3.27
   H2O + 3-(3-sn-phosphatidyl)-sn-glycerol 1-phosphate <-> sn-glycerol 3-phosphate(2-) + phosphate  (intracellular)
   Genes: HPPC18_03620

8. CDP-diacylglycerol:sn-glycerol-3-phosphate 3-phosphatidyltransferase (MNXR1099_i), EC 2.7.8.5
   H(+) + CMP + 3-(3-sn-phosphatidyl)-sn-glycerol 1-phosphate <-> a CDP-diacylglycerol + sn-glycerol 3-phosphate(2-)  (intracellular)
   Genes: HPPC18_02135

9. CDP-diacylglycerol phosphatidylhydrolase (MNXR6664_i), EC 3.6.1.26
   H2O + a CDP-diacylglycerol <-> 2 H(+) + a 1,2-diacylglycerol-3-phosphate + CMP  (intracellular)
   Genes: HPPC18_04285

10. ATP:1,2-diacylglycerol 3-phosphotransferase (MNXR1417_i), EC 2.7.1.107
   H(+) + a 1,2-diacylglycerol-3-phosphate + ADP <-> ATP + 1,2-diacyl-sn-glycerol  (intracellular)
   Genes: HPPC18_03420

11. 1,2-diacyl-sn-glycerol 3-phosphate phosphohydrolase (MNXR4097_i), EC 3.1.3.4, 3.1.3.81
   1,2-diacyl-sn-glycerol + phosphate <-> a 1,2-diacylglycerol-3-phosphate + H2O  (intracellular)
   Genes: HPPC18_03420

12. CTP:1,2-diacyl-sn-glycerol 3-phosphotransferase (MNXR61271_i), EC 2.7.1.174
   H(+) + a 1,2-diacylglycerol-3-phosphate + CDP <-> 1,2-diacyl-sn-glycerol + CTP(3-)  (intracellular)
   Genes: HPPC18_03420

13. L-1-phosphatidylethanolamine:L-serine phosphatidyltransferase (MNXR57369_i), EC 2.7.8.29
   ethanolamine + 3-sn-phosphatidyl-L-serine <-> sn-glycero-3-phosphoethanolamine zwitterion + L-serine  (intracellular)
   Genes: HPPC18_06785

14. Phosphatidylethanolamine 2-acylhydrolase (MNXR56216_i), EC 3.1.1.4
   H2O + sn-glycero-3-phosphoethanolamine zwitterion <-> H(+) + fatty acid anion + 1-acyl-sn-glycero-3-phosphoethanolamine  (intracellular)
   Genes: HPPC18_02380

15. Phosphatidylcholine 1-acylhydrolase (MNXR56256_i), EC 3.1.1.32
   H(+) + 2-acylglycerophosphocholine + fatty acid anion <-> H(+) + a 1,2-diacyl-sn-glycero-3-phosphocholine + H2O  (intracellular)
   Genes: HPPC18_02380

16. Phosphatidylcholine 2-acylhydrolase (MNXR59236_i), EC 3.1.1.4
   H(+) + fatty acid anion + 1-acylglycerophosphocholine <-> H(+) + a 1,2-diacyl-sn-glycero-3-phosphocholine + H2O  (intracellular)
   Genes: HPPC18_02380

17. Phosphatidylserine 1-acylhydrolase (MNXR59587_i), EC 3.1.1.32
   H2O + 3-sn-phosphatidyl-L-serine <-> 2-acyl-sn-glycero-3-phosphoserine + fatty acid anion  (intracellular)
   Genes: HPPC18_02380

18. Phosphatidylethanolamine 1-acylhydrolase (MNXR56235_i), EC 3.1.1.32
   H2O + sn-glycero-3-phosphoethanolamine zwitterion <-> H(+) + fatty acid anion + 2-acyl-sn-glycero-3-phosphoethanolamine  (intracellular)
   Genes: HPPC18_02380

19. Phsophatidyl-L-serine carboxy-lyase (MNXR56304_i), EC 4.1.1.65
   H(+) + 3-sn-phosphatidyl-L-serine <-> CO(2) + sn-glycero-3-phosphoethanolamine zwitterion  (intracellular)
   Genes: HPPC18_06785